Folate Metabolism in Pseudomonas putida KT2440
Subsystem of Putida (Unsaif/metabolic_modelling_advancements), a genome-scale metabolic model of Pseudomonas putida KT2440. It holds 8 reactions and 19 genes.
The model file names no subsystems; reactions are grouped by the subsystem or pathway that their identifiers have in BiGG, VMH, KEGG or MetaCyc, so a group may be only a fragment of its pathway.

1. Glycolaldehyde dehydrogenase, EC 1.2.1.21
   Glycolaldehyde + H2O + NAD+ -> Glycolate + 2 H+ + NADH  (cytosol)
   Genes: NP_745782.1

2. 2-amino-4-hydroxy-6-hydroxymethyldihydropteridine diphosphokinase
   ATP + 2 Amino 4 hydroxy 6 hydroxymethyl 7 8 dihydropteridine -> AMP + H+ + 2 Amino 4 hydroxy 6 hydroxymethyl 7 8 dihydropteridine diphosphate  (cytosol)
   Genes: NP_742560.1 or NP_746807.1

3. Dihydropteroate synthase, EC 2.5.1.15
   4-Aminobenzoate + 2 Amino 4 hydroxy 6 hydroxymethyl 7 8 dihydropteridine diphosphate -> Dihydropteroate + Diphosphate  (cytosol)
   Genes: NP_742560.1 or NP_746825.1

4. Formyltetrahydrofolate deformylase, EC 3.5.1.10
   10-Formyltetrahydrofolate + H2O -> Formate + H+ + 5,6,7,8-Tetrahydrofolate  (cytosol)
   Genes: NP_742494.1 or NP_743526.1 or NP_744095.1

5. Glycine Cleavage System, EC 2.1.2.10
   Glycine + NAD+ + 5,6,7,8-Tetrahydrofolate -> CO2 + 5,10-Methylenetetrahydrofolate + NADH + Ammonium  (cytosol)
   Genes: (NP_743147.1 and NP_743149.1 and NP_743150.1 and NP_746304.1) or (NP_746304.1 and NP_747293.1 and NP_747294.1 and NP_747295.1)

6. Methylenetetrahydrofolate dehydrogenase (NADP), EC 1.5.1.5
   5,10-Methylenetetrahydrofolate + NADP+ <-> 5,10-Methenyltetrahydrofolate + NADPH  (cytosol)
   Genes: NP_744097.1 or NP_744414.1

7. Methenyltetrahydrofolate cyclohydrolase, EC 3.5.4.9
   H2O + 5,10-Methenyltetrahydrofolate <-> 10-Formyltetrahydrofolate + H+  (cytosol)
   Genes: NP_744097.1 or NP_744414.1

8. 5 10 methylenetetrahydrofolatereductase  NADPH, EC 1.5.1.20
   2 H+ + 5,10-Methylenetetrahydrofolate + NADPH -> 5-Methyltetrahydrofolate + NADP+  (cytosol)
   Genes: NP_744920.1 or NP_746747.1 or NP_747079.1